pairedModel_3B05_Kbase.sbml_6B07_Kbase (ashi198/FBA_analysis): Reactions with no subsystem (part 11 of 12)
Organism: an organism or community that the file does not name
2010 reactions.

1661. anteisoheptadecanoyl CDPdiacylglycerol serine O phosphatidyltransferase
   L Serine + CDP 1 2 dianteisoheptadecanoylglycerol → 2 H plus + CMP + Dianteisoheptadecanoylphosphatidylserine  (cytosol_0)
   Note: PROTEIN_ASSOCIATION:6B07.fsa_assembly.RAST.CDS.1776

1662. Phosphatidylserine syntase n C18 0
   L Serine + CDP 1 2 dioctadecanoylglycerol → 2 H plus + CMP + phosphatidylserine dioctadecanoyl  (cytosol_0)
   Note: PROTEIN_ASSOCIATION:6B07.fsa_assembly.RAST.CDS.1776

1663. Phosphatidylserine syntase n C12 0
   L Serine + CDP 1 2 didodecanoylglycerol → 2 H plus + CMP + phosphatidylserine didodecanoyl  (cytosol_0)
   Note: PROTEIN_ASSOCIATION:6B07.fsa_assembly.RAST.CDS.1776

1664. isopentadecanoyl CDPdiacylglycerol serine O phosphatidyltransferase
   L Serine + CDP 1 2 diisopentadecanoylglycerol → 2 H plus + CMP + Diisopentadecanoylphosphatidylserine  (cytosol_0)
   Note: PROTEIN_ASSOCIATION:6B07.fsa_assembly.RAST.CDS.1776

1665. isoheptadecanoyl CDPdiacylglycerol serine O phosphatidyltransferase
   L Serine + CDP 1 2 diisoheptadecanoylglycerol → 2 H plus + CMP + Diisoheptadecanoylphosphatidylserine  (cytosol_0)
   Note: PROTEIN_ASSOCIATION:6B07.fsa_assembly.RAST.CDS.1776

1666. Phosphatidylserine syntase n C18 1
   L Serine + CDP 1 2 dioctadec 11 enoylglycerol → 2 H plus + CMP + phosphatidylserine dioctadec 11 enoyl  (cytosol_0)
   Note: PROTEIN_ASSOCIATION:6B07.fsa_assembly.RAST.CDS.1776

1667. Phosphatidylserine syntase n C14 1
   L Serine + CDP 1 2 ditetradec 7 enoylglycerol → 2 H plus + CMP + phosphatidylserine ditetradec 7 enoyl  (cytosol_0)
   Note: PROTEIN_ASSOCIATION:6B07.fsa_assembly.RAST.CDS.1776

1668. Phosphatidylserine syntase n C16 0
   L Serine + CDP 1 2 dihexadecanoylglycerol → 2 H plus + CMP + phosphatidylserine dihexadecanoyl  (cytosol_0)
   Note: PROTEIN_ASSOCIATION:6B07.fsa_assembly.RAST.CDS.1776

1669. 4a hydroxytetrahydrobiopterin hydro lyase
   4a Hydroxytetrahydrobiopterin ⇌ H2O + Dihydrobiopterin  (cytosol_0)
   Note: PROTEIN_ASSOCIATION:6B07.fsa_assembly.RAST.CDS.1676

1670. R05221
   ATP + Adenosyl cobinamide → H plus + ADP + Adenosyl cobinamide phosphate  (cytosol_0)
   Note: PROTEIN_ASSOCIATION:Unknown

1671. R05222
   GTP + Adenosyl cobinamide phosphate → PPi + H plus + Adenosylcobinamide GDP  (cytosol_0)
   Note: PROTEIN_ASSOCIATION:Unknown

1672. R05223
   alpha Ribazole + Adenosylcobinamide GDP → H plus + GMP + Calomide  (cytosol_0)
   Note: PROTEIN_ASSOCIATION:Unknown

1673. RXN 13329c
   NH3 + Glyoxalate → H2O + Iminoglycine  (cytosol_0)
   Note: PROTEIN_ASSOCIATION:Unknown

1674. diacylglycerol kinase n C18 1
   ATP + 1 2 Diacyl sn glycerol dioctadec 11 enoyl ⇌ ADP + 1 2 dioctadec 11 enoyl sn glycerol 3 phosphate  (cytosol_0)
   Note: PROTEIN_ASSOCIATION:6B07.fsa_assembly.RAST.CDS.515

1675. CDP diacylglycerol synthetase n C18 1
   CTP + 1 2 dioctadec 11 enoyl sn glycerol 3 phosphate → PPi + H plus + CDP 1 2 dioctadec 11 enoylglycerol  (cytosol_0)
   Note: PROTEIN_ASSOCIATION:6B07.fsa_assembly.RAST.CDS.3729

1676. 4 Phosphopantothenate L cysteine ligase
   ATP + L Cysteine + 4 phosphopantothenate → PPi + 2 H plus + AMP + R 4 Phosphopantothenoyl L cysteine  (cytosol_0)
   Note: PROTEIN_ASSOCIATION:6B07.fsa_assembly.RAST.CDS.1182

1677. L Cysteine hydrogen sulfide lyase deaminating pyruvate forming
   H2O + L Cysteine → H plus + NH3 + Pyruvate + H2S  (cytosol_0)
   Note: PROTEIN_ASSOCIATION:(6B07.fsa_assembly.RAST.CDS.3225 or 6B07.fsa_assembly.RAST.CDS.727)

1678. O3 acetyl L serine hydrogen sulfide 2 amino 2 carboxyethyltransferase
   O Acetyl L serine + H2S → L Cysteine + Acetate  (cytosol_0)
   Note: PROTEIN_ASSOCIATION:6B07.fsa_assembly.RAST.CDS.839

1679. biotin synthase
   L Cysteine + 2 S Adenosyl L methionine + Dethiobiotin → L Alanine + 2 L Methionine + 2 5 Deoxyadenosine + BIOT  (cytosol_0)
   Note: PROTEIN_ASSOCIATION:6B07.fsa_assembly.RAST.CDS.3285

1680. biotin CoA ligase AMP forming
   ATP + BIOT → PPi + Biotinyl 5 AMP  (cytosol_0)
   Note: PROTEIN_ASSOCIATION:6B07.fsa_assembly.RAST.CDS.3733

1681. O4 succinyl L homoserine hydrogen sulfide S 3 amino 3 carboxypropyltransferase
   H2S + O Succinyl L homoserine → Succinate + Homocysteine  (cytosol_0)
   Note: PROTEIN_ASSOCIATION:(6B07.fsa_assembly.RAST.CDS.61 or 6B07.fsa_assembly.RAST.CDS.521 or 6B07.fsa_assembly.RAST.CDS.64)

1682. Xanthosine 5 phosphate L glutamine amido ligase AMP forming
   ATP + H2O + XMP + L Glutamine → PPi + 3 H plus + AMP + L Glutamate + GMP  (cytosol_0)
   Note: PROTEIN_ASSOCIATION:(6B07.fsa_assembly.RAST.CDS.3842 or 6B07.fsa_assembly.RAST.CDS.3842)

1683. 5 phosphoribosylamine diphosphate phospho alpha D ribosyltransferase glutamate amidating
   PRPP + H2O + L Glutamine → PPi + H plus + L Glutamate + 5 Phosphoribosylamine  (cytosol_0)
   Note: PROTEIN_ASSOCIATION:6B07.fsa_assembly.RAST.CDS.3148

1684. UTP L glutamine amido ligase ADP forming
   ATP + H2O + L Glutamine + UTP → 2 H plus + ADP + Phosphate + CTP + L Glutamate  (cytosol_0)
   Note: PROTEIN_ASSOCIATION:6B07.fsa_assembly.RAST.CDS.3848

1685. isohexadecanoyl phosphatidate cytidylyltransferase
   CTP + 1 2 diisohexadecanoyl sn glycerol 3 phosphate → PPi + H plus + CDP 1 2 diisohexadecanoylglycerol  (cytosol_0)
   Note: PROTEIN_ASSOCIATION:6B07.fsa_assembly.RAST.CDS.3729

1686. CDP diacylglycerol synthetase n C14 1
   CTP + 1 2 ditetradec 7 enoyl sn glycerol 3 phosphate → PPi + H plus + CDP 1 2 ditetradec 7 enoylglycerol  (cytosol_0)
   Note: PROTEIN_ASSOCIATION:6B07.fsa_assembly.RAST.CDS.3729

1687. isotetradecanoyl phosphatidate cytidylyltransferase
   CTP + 1 2 diisotetradecanoyl sn glycerol 3 phosphate → PPi + H plus + CDP 1 2 diisotetradecanoylglycerol  (cytosol_0)
   Note: PROTEIN_ASSOCIATION:6B07.fsa_assembly.RAST.CDS.3729

1688. CDP diacylglycerol synthetase n C18 0
   CTP + 1 2 dioctadecanoyl sn glycerol 3 phosphate → PPi + H plus + CDP 1 2 dioctadecanoylglycerol  (cytosol_0)
   Note: PROTEIN_ASSOCIATION:6B07.fsa_assembly.RAST.CDS.3729

1689. Phosphatidylglycerol synthase n C18 0
   Glycerol 3 phosphate + CDP 1 2 dioctadecanoylglycerol → CMP + Phosphatidylglycerophosphate dioctadecanoyl  (cytosol_0)
   Note: PROTEIN_ASSOCIATION:Unknown

1690. phosphatidylglycerol phosphate phosphatase periplasm n C18 0
   H2O + Phosphatidylglycerophosphate dioctadecanoyl → H plus + Phosphate + Phosphatidylglycerol dioctadecanoyl  (cytosol_0)
   Note: PROTEIN_ASSOCIATION:Unknown

1691. stearoyl cardiolipin synthase
   2 Phosphatidylglycerol dioctadecanoyl → Glycerol + Stearoylcardiolipin B subtilis  (cytosol_0)
   Note: PROTEIN_ASSOCIATION:Unknown

1692. ATP glycerol 3 phosphotransferase
   ATP + Glycerol → H plus + ADP + Glycerol 3 phosphate  (cytosol_0)
   Note: PROTEIN_ASSOCIATION:(6B07.fsa_assembly.RAST.CDS.2283 or 6B07.fsa_assembly.RAST.CDS.3204)

1693. sn glycerol 3 phosphate ubiquinone 8 oxidoreductase
   Ubiquinone 8 + Glycerol 3 phosphate → Ubiquinol 8 + Glycerone phosphate  (cytosol_0)
   Note: PROTEIN_ASSOCIATION:6B07.fsa_assembly.RAST.CDS.3205

1694. Glycerone phosphate phosphohydrolase
   H2O + Glycerone phosphate → Phosphate + Glycerone  (cytosol_0)
   Note: PROTEIN_ASSOCIATION:(6B07.fsa_assembly.RAST.CDS.2287 or 6B07.fsa_assembly.RAST.CDS.31 or 6B07.fsa_assembly.RAST.CDS.2171)

1695. glycerol 3 phosphate dehydrogenase menaquinone 8
   Glycerol 3 phosphate + Menaquinone 8 → Glycerone phosphate + Menaquinol 8  (cytosol_0)
   Note: PROTEIN_ASSOCIATION:6B07.fsa_assembly.RAST.CDS.3205

1696. glycerol 3 phosphate acyltransferase C12 0
   Glycerol 3 phosphate + Dodecanoyl ACP → ACP + 1 dodecanoyl sn glycerol 3 phosphate  (cytosol_0)
   Note: PROTEIN_ASSOCIATION:(6B07.fsa_assembly.RAST.CDS.1085 or 6B07.fsa_assembly.RAST.CDS.3152)

1697. anaerobic glycerol 3 phosphate dehydrogenase
   Glycerol 3 phosphate + 2 Demethylmenaquinone 8 → 2 Demethylmenaquinol 8 + Glycerone phosphate  (cytosol_0)
   Note: PROTEIN_ASSOCIATION:6B07.fsa_assembly.RAST.CDS.3205

1698. CDP diacylglycerol synthetase n C12 0
   CTP + 1 2 didodecanoyl sn glycerol 3 phosphate → PPi + H plus + CDP 1 2 didodecanoylglycerol  (cytosol_0)
   Note: PROTEIN_ASSOCIATION:6B07.fsa_assembly.RAST.CDS.3729

1699. CDP diacylglycerol synthetase n C16 1
   CTP + 1 2 dihexadec 9 enoyl sn glycerol 3 phosphate → PPi + H plus + CDP 1 2 dihexadec 9 enoylglycerol  (cytosol_0)
   Note: PROTEIN_ASSOCIATION:6B07.fsa_assembly.RAST.CDS.3729

1700. anteisopentadecanoyl phosphatidate cytidylyltransferase
   CTP + 1 2 dianteisopentadecanoyl sn glycerol 3 phosphate → PPi + H plus + CDP 1 2 dianteisopentadecanoylglycerol  (cytosol_0)
   Note: PROTEIN_ASSOCIATION:6B07.fsa_assembly.RAST.CDS.3729

1701. anteisoheptadecanoyl phosphatidate cytidylyltransferase
   CTP + 1 2 dianteisoheptadecanoyl sn glycerol 3 phosphate → PPi + H plus + CDP 1 2 dianteisoheptadecanoylglycerol  (cytosol_0)
   Note: PROTEIN_ASSOCIATION:6B07.fsa_assembly.RAST.CDS.3729

1702. CDP diacylglycerol synthetase n C16 0
   CTP + 1 2 dihexadecanoyl sn glycerol 3 phosphate → PPi + H plus + CDP 1 2 dihexadecanoylglycerol  (cytosol_0)
   Note: PROTEIN_ASSOCIATION:6B07.fsa_assembly.RAST.CDS.3729

1703. isopentadecanoyl phosphatidate cytidylyltransferase
   CTP + 1 2 diisopentadecanoyl sn glycerol 3 phosphate → PPi + H plus + CDP 1 2 diisopentadecanoylglycerol  (cytosol_0)
   Note: PROTEIN_ASSOCIATION:6B07.fsa_assembly.RAST.CDS.3729

1704. ATP CDP phosphotransferase
   ATP + CDP ⇌ ADP + CTP  (cytosol_0)
   Note: PROTEIN_ASSOCIATION:6B07.fsa_assembly.RAST.CDS.233

1705. isoheptadecanoyl phosphatidate cytidylyltransferase
   CTP + 1 2 diisoheptadecanoyl sn glycerol 3 phosphate → PPi + H plus + CDP 1 2 diisoheptadecanoylglycerol  (cytosol_0)
   Note: PROTEIN_ASSOCIATION:6B07.fsa_assembly.RAST.CDS.3729

1706. CDP diacylglycerol synthetase n C14 0
   CTP + 1 2 ditetradecanoyl sn glycerol 3 phosphate → PPi + H plus + CDP 1 2 ditetradecanoylglycerol  (cytosol_0)
   Note: PROTEIN_ASSOCIATION:6B07.fsa_assembly.RAST.CDS.3729

1707. CTP diphosphohydrolase diphosphate forming
   H2O + CTP → PPi + 2 H plus + CMP  (cytosol_0)
   Note: PROTEIN_ASSOCIATION:6B07.fsa_assembly.RAST.CDS.1814

1708. L Glutamine amidohydrolase
   H2O + L Glutamine → L Glutamate + NH3  (cytosol_0)
   Note: PROTEIN_ASSOCIATION:(6B07.fsa_assembly.RAST.CDS.1674 or 6B07.fsa_assembly.RAST.CDS.1286 or 6B07.fsa_assembly.RAST.CDS.2223)

1709. hydrogen carbonate L glutamine amido ligase ADP forming carbamate phosphorylating
   2 ATP + H2O + L Glutamine + H2CO3 → 2 H plus + 2 ADP + Phosphate + L Glutamate + Carbamoylphosphate  (cytosol_0)
   Note: PROTEIN_ASSOCIATION:(6B07.fsa_assembly.RAST.CDS.1286 and 6B07.fsa_assembly.RAST.CDS.2223)

1710. Nicotinamide D ribonucleotide amidohydrolase
   H2O + Nicotinamide ribonucleotide ⇌ NH3 + Nicotinate ribonucleotide  (cytosol_0)
   Note: PROTEIN_ASSOCIATION:6B07.fsa_assembly.RAST.CDS.3822

1711. ATP nicotinamide nucleotide adenylyltransferase
   ATP + Nicotinate ribonucleotide ⇌ PPi + Deamido NAD  (cytosol_0)
   Note: PROTEIN_ASSOCIATION:6B07.fsa_assembly.RAST.CDS.2760

1712. deamido NAD plus ammonia ligase AMP forming
   ATP + NH3 + Deamido NAD → PPi + 2 H plus + AMP + NAD  (cytosol_0)
   Note: PROTEIN_ASSOCIATION:6B07.fsa_assembly.RAST.CDS.103

1713. Nicotinate nucleotide dimethylbenzimidazole phospho D ribosyltransferase
   Nicotinate ribonucleotide + Dimethylbenzimidazole → H plus + Niacin + alpha Ribazole 5 phosphate  (cytosol_0)
   Note: PROTEIN_ASSOCIATION:Unknown

1714. R04594
   H2O + alpha Ribazole 5 phosphate → Phosphate + alpha Ribazole  (cytosol_0)
   Note: PROTEIN_ASSOCIATION:Unknown

1715. L threonine ammonia lyase 2 oxobutanoate forming
   L Threonine → NH3 + 2 Oxobutyrate  (cytosol_0)
   Note: PROTEIN_ASSOCIATION:6B07.fsa_assembly.RAST.CDS.541

1716. 2R 3S 3 methylmalate NAD plus oxidoreductase
   NADH + CO2 + 2 Oxobutyrate ⇌ NAD + D erythro 3 Methylmalate  (cytosol_0)
   Note: PROTEIN_ASSOCIATION:(6B07.fsa_assembly.RAST.CDS.548 or 6B07.fsa_assembly.RAST.CDS.1141)

1717. 2 Deoxyguanosine 5 triphosphate diphosphohydrolase
   H2O + dGTP → PPi + 2 H plus + dGMP  (cytosol_0)
   Note: PROTEIN_ASSOCIATION:6B07.fsa_assembly.RAST.CDS.1814

1718. 2 Deoxyguanosine 5 monophosphate phosphohydrolase
   H2O + dGMP → Phosphate + Deoxyguanosine  (cytosol_0)
   Note: PROTEIN_ASSOCIATION:((6B07.fsa_assembly.RAST.CDS.1187 or 6B07.fsa_assembly.RAST.CDS.1188) or 6B07.fsa_assembly.RAST.CDS.3489 or 6B07.fsa_assembly.RAST.CDS.3910)

1719. 1R 6R 6 hydroxy 2 succinylcyclohexa 2 4 diene 1 carboxylate hydrolyase 2 succinylbenzoate forming
   SHCHC → H2O + Succinylbenzoate  (cytosol_0)
   Note: PROTEIN_ASSOCIATION:6B07.fsa_assembly.RAST.CDS.404

1720. O Succinylbenzoate CoA ligase AMP forming
   CoA + ATP + Succinylbenzoate → PPi + H plus + AMP + Succinylbenzoyl CoA  (cytosol_0)
   Note: PROTEIN_ASSOCIATION:6B07.fsa_assembly.RAST.CDS.406

1721. O Succinylbenzoyl CoA 1 4 dihydroxy 2 naphthoate lyase
   Succinylbenzoyl CoA → CoA + 1 4 Dihydroxy 2 naphthoate  (cytosol_0)
   Note: PROTEIN_ASSOCIATION:6B07.fsa_assembly.RAST.CDS.891

1722. 4 amino 4 deoxychorismate pyruvate lyase
   ADC → ABEE + H plus + Pyruvate  (cytosol_0)
   Note: PROTEIN_ASSOCIATION:(6B07.fsa_assembly.RAST.CDS.50 or 6B07.fsa_assembly.RAST.CDS.699)

1723. 2 amino 4 hydroxy 6 hydroxymethyl 7 8 dihydropteridine diphosphate 4 aminobenzoate 2 amino 4 hydroxydihydropteridine 6 methenyltransferase
   ABEE + 2 Amino 4 hydroxy 6 hydroxymethyl 7 8 dihydropteridinediphosphate → PPi + H plus + Dihydropteroate  (cytosol_0)
   Note: PROTEIN_ASSOCIATION:(6B07.fsa_assembly.RAST.CDS.2036 or 6B07.fsa_assembly.RAST.CDS.2331)

1724. 2 amino 4 hydroxy 6 hydroxymethyl 7 8 dihydropteridine 4 aminobenzoate 2 amino 4 hydroxydihydropteridine 6 methenyltransferase
   ABEE + 6 hydroxymethyl dihydropterin ⇌ Dihydropteroate + H2O  (cytosol_0)
   Note: PROTEIN_ASSOCIATION:(6B07.fsa_assembly.RAST.CDS.2036 or 6B07.fsa_assembly.RAST.CDS.2331)

1725. 4 Hydroxyphenylpyruvate oxygen oxidoreductase hydroxylating decarboxylating
   O2 + p hydroxyphenylpyruvate → CO2 + Homogentisate  (cytosol_0)
   Note: PROTEIN_ASSOCIATION:6B07.fsa_assembly.RAST.CDS.3580

1726. Homogentisate oxygen 1 2 oxidoreductase decyclizing
   O2 + Homogentisate → H plus + 4 Maleylacetoacetate  (cytosol_0)
   Note: PROTEIN_ASSOCIATION:6B07.fsa_assembly.RAST.CDS.3581

1727. D glucosamine 6 phosphate aminohydrolase ketol isomerizing
   H2O + D Glucosamine phosphate → D fructose 6 phosphate + NH3  (cytosol_0)
   Note: PROTEIN_ASSOCIATION:6B07.fsa_assembly.RAST.CDS.263

1728. D Glucosamine 1 phosphate 1 6 phosphomutase
   D Glucosamine1 phosphate ⇌ D Glucosamine phosphate  (cytosol_0)
   Note: PROTEIN_ASSOCIATION:6B07.fsa_assembly.RAST.CDS.1117

1729. LL 2 6 Diaminoheptanedioate 2 epimerase
   LL 2 6 Diaminopimelate ⇌ meso 2 6 Diaminopimelate  (cytosol_0)
   Note: PROTEIN_ASSOCIATION:6B07.fsa_assembly.RAST.CDS.1215

1730. 3R 3 hydroxymyristoyl acyl carrier protein UDP 3 O 3R 3 hydroxymyristoyl alpha D glucosamine N acetyltransferase
   UDP 3 O beta hydroxymyristoyl D glucosamine + HMA → ACP + UDP 2 3 bis3 hydroxytetradecanoylglucosamine  (cytosol_0)
   Note: PROTEIN_ASSOCIATION:(6B07.fsa_assembly.RAST.CDS.785 or 6B07.fsa_assembly.RAST.CDS.789)

1731. UDP 2 3 bis3 hydroxytetradecanoylglucosamine 2 3 bis 3 hydroxytetradecanoyl alpha D glucosaminyl 1 phosphate 2 3 bis3 hydroxytetradecanoyl glucosaminyltransferase
   UDP 2 3 bis3 hydroxytetradecanoylglucosamine + Lipid X ⇌ UDP + Lipid A disaccharide  (cytosol_0)
   Note: PROTEIN_ASSOCIATION:6B07.fsa_assembly.RAST.CDS.3487

1732. ATP 2 3 2 3 tetrakis3 hydroxytetradecanoyl D glucosaminyl beta D 1 6 glucosaminyl alpha phosphate 4 O phosphotransferase
   ATP + Lipid A disaccharide → H plus + ADP + Lipid IVA  (cytosol_0)
   Note: PROTEIN_ASSOCIATION:6B07.fsa_assembly.RAST.CDS.3710

1733. UDP 2 3 bis3R 3 hydroxymyristoyl alpha D glucosamine 2 3 bis3R 3 hydroxymyristoyl beta D glucosaminyl 1 phosphate phosphohydrolase
   H2O + UDP 2 3 bis3 hydroxytetradecanoylglucosamine → 2 H plus + UMP + Lipid X  (cytosol_0)
   Note: PROTEIN_ASSOCIATION:6B07.fsa_assembly.RAST.CDS.3114

1734. R05146
   Dodecanoyl ACP + kdo2 lipid iva → ACP + Lauroyl KDO2 lipid IVA  (cytosol_0)
   Note: PROTEIN_ASSOCIATION:6B07.fsa_assembly.RAST.CDS.1116

1735. 1 5 phospho D ribosyl ATP diphosphate phospho alpha D ribosyl transferase
   PRPP + ATP → PPi + H plus + Phosphoribosyl ATP  (cytosol_0)
   Note: PROTEIN_ASSOCIATION:6B07.fsa_assembly.RAST.CDS.795

1736. Phosphoribosyl ATP pyrophosphohydrolase
   H2O + Phosphoribosyl ATP → PPi + 2 H plus + Phosphoribosyl AMP  (cytosol_0)
   Note: PROTEIN_ASSOCIATION:6B07.fsa_assembly.RAST.CDS.804

1737. 1 5 phospho D ribosyl AMP 1 6 hydrolase
   H2O + Phosphoribosyl AMP ⇌ phosphoribosylformiminoaicar phosphate  (cytosol_0)
   Note: PROTEIN_ASSOCIATION:6B07.fsa_assembly.RAST.CDS.804

1738. Orotidine 5 phosphate diphosphate phospho alpha D ribosyl transferase
   PRPP + Orotate → PPi + H plus + Orotidylic acid  (cytosol_0)
   Note: PROTEIN_ASSOCIATION:6B07.fsa_assembly.RAST.CDS.3735

1739. nicotinamide D ribonucleotide diphosphate phospho alpha D ribosyltransferase
   PPi + Nicotinamide ribonucleotide ⇌ PRPP + Nicotinamide  (cytosol_0)
   Note: PROTEIN_ASSOCIATION:6B07.fsa_assembly.RAST.CDS.1038

1740. N 5 Phospho D ribosylanthranilate pyrophosphate phosphoribosyl transferase
   PRPP + Anthranilate → PPi + H plus + N 5 phosphoribosyl anthranilate  (cytosol_0)
   Note: PROTEIN_ASSOCIATION:6B07.fsa_assembly.RAST.CDS.3757

1741. N 5 Phospho beta D ribosylanthranilate ketol isomerase
   N 5 phosphoribosyl anthranilate ⇌ 1 2 carboxyphenylamino 1 deoxyribulose 5 phosphate  (cytosol_0)
   Note: PROTEIN_ASSOCIATION:6B07.fsa_assembly.RAST.CDS.3755

1742. D Glyceraldehyde NAD plus oxidoreductase
   NAD + H2O + D Glyceraldehyde → 2 H plus + NADH + Glycerate  (cytosol_0)
   Note: PROTEIN_ASSOCIATION:6B07.fsa_assembly.RAST.CDS.2057

1743. ATP R glycerate 3 phosphotransferase
   ATP + Glycerate → H plus + ADP + 3 Phosphoglycerate  (cytosol_0)
   Note: PROTEIN_ASSOCIATION:(6B07.fsa_assembly.RAST.CDS.2700 or 6B07.fsa_assembly.RAST.CDS.3353)

1744. ATP 3 phospho D glycerate 1 phosphotransferase
   ATP + 3 Phosphoglycerate ⇌ ADP + 1 3 Bisphospho D glycerate  (cytosol_0)
   Note: PROTEIN_ASSOCIATION:6B07.fsa_assembly.RAST.CDS.2959

1745. 2 Phospho D glycerate 2 3 phosphomutase
   2 Phospho D glycerate ⇌ 3 Phosphoglycerate  (cytosol_0)
   Note: PROTEIN_ASSOCIATION:6B07.fsa_assembly.RAST.CDS.3672

1746. Chorismate pyruvatemutase
   Chorismate → Prephenate  (cytosol_0)
   Note: PROTEIN_ASSOCIATION:(6B07.fsa_assembly.RAST.CDS.86 or 6B07.fsa_assembly.RAST.CDS.83)

1747. Prephenate NAD plus oxidoreductasedecarboxylating
   NAD + Prephenate → NADH + CO2 + p hydroxyphenylpyruvate  (cytosol_0)
   Note: PROTEIN_ASSOCIATION:(6B07.fsa_assembly.RAST.CDS.85 or 6B07.fsa_assembly.RAST.CDS.93)

1748. Prephenate NADP plus oxidoreductasedecarboxylating
   NADP + Prephenate → CO2 + NADPH + p hydroxyphenylpyruvate  (cytosol_0)
   Note: PROTEIN_ASSOCIATION:6B07.fsa_assembly.RAST.CDS.85

1749. chorismate pyruvate lyase amino accepting anthranilate forming
   NH3 + Chorismate → H plus + H2O + Pyruvate + Anthranilate  (cytosol_0)
   Note: PROTEIN_ASSOCIATION:(6B07.fsa_assembly.RAST.CDS.3758 and 6B07.fsa_assembly.RAST.CDS.3759)

1750. chorismate hydroxymutase
   Chorismate ⇌ Isochorismate  (cytosol_0)
   Note: PROTEIN_ASSOCIATION:(6B07.fsa_assembly.RAST.CDS.395 or 6B07.fsa_assembly.RAST.CDS.395)

1751. chorismate pyruvate lyase 4 hydroxybenzoate forming
   Chorismate → Pyruvate + 4 Hydroxybenzoate  (cytosol_0)
   Note: PROTEIN_ASSOCIATION:Unknown

1752. 3 methylbutanoyl CoA enzyme N6 dihydrolipoyllysine S 3 methylbutanoyltransferase
   Dihydrolipoamide + Isovaleryl CoA ⇌ CoA + S 3 Methylbutanoyl dihydrolipoamide E  (cytosol_0)
   Note: PROTEIN_ASSOCIATION:6B07.fsa_assembly.RAST.CDS.3817

1753. S 2 methylbutanoyl CoA enzyme N6 dihydrolipoyllysine S 2 methylbutanoyltransferase
   Dihydrolipoamide + 2 Methylbutyryl CoA ⇌ CoA + S 2 Methylbutanoyl dihydrolipoamide E  (cytosol_0)
   Note: PROTEIN_ASSOCIATION:6B07.fsa_assembly.RAST.CDS.3817

1754. 2 methylpropanoyl CoA enzyme N6 dihydrolipoyllysine S 2 methylpropanoyltransferase
   Dihydrolipoamide + Isobutyryl CoA ⇌ S 2 Methylpropionyl dihydrolipoamide + CoA  (cytosol_0)
   Note: PROTEIN_ASSOCIATION:6B07.fsa_assembly.RAST.CDS.3817

1755. acetyl CoA enzyme N6 dihydrolipoyllysine S acetyltransferase
   CoA + S Acetyldihydrolipoamide → Acetyl CoA + Dihydrolipoamide  (cytosol_0)
   Note: PROTEIN_ASSOCIATION:6B07.fsa_assembly.RAST.CDS.23

1756. Methylmalonyl CoA CoA carbonylmutase
   Succinyl CoA → L methylmalonyl CoA  (cytosol_0)
   Note: PROTEIN_ASSOCIATION:(6B07.fsa_assembly.RAST.CDS.2687 or 6B07.fsa_assembly.RAST.CDS.2686)

1757. Methylmalonyl CoA epimerase
   L methylmalonyl CoA ⇌ D methylmalonyl CoA  (cytosol_0)
   Note: PROTEIN_ASSOCIATION:6B07.fsa_assembly.RAST.CDS.3011

1758. Succinyl CoA 2 3 4 5 tetrahydropyridine 2 6 dicarboxylate N succinyltransferase
   H2O + Succinyl CoA + tetrahydrodipicolinate → CoA + N Succinyl L 2 amino 6 oxopimelate  (cytosol_0)
   Note: PROTEIN_ASSOCIATION:6B07.fsa_assembly.RAST.CDS.1824

1759. ATP Sedoheptulose 7 phosphate 1 phosphotransferase
   ATP + Sedoheptulose7 phosphate → H plus + ADP + Sedoheptulose 1 7 bisphosphate  (cytosol_0)
   Note: PROTEIN_ASSOCIATION:6B07.fsa_assembly.RAST.CDS.282

1760. FACOAL160ISO
   CoA + ATP + fa6 → PPi + AMP + fa6coa  (cytosol_0)
   Note: PROTEIN_ASSOCIATION:(6B07.fsa_assembly.RAST.CDS.1285 or 6B07.fsa_assembly.RAST.CDS.1310)

1761. trans 4 Hydroxy L proline 2 epimerase
   trans 4 Hydroxy L proline ⇌ cis 4 Hydroxy D proline  (cytosol_0)
   Note: PROTEIN_ASSOCIATION:6B07.fsa_assembly.RAST.CDS.1744

1762. GDP mannose 4 6 hydro lyase GDP 4 dehydro 6 deoxy D mannose forming
   GDP mannose → H2O + GDP 4 dehydro D rhamnose  (cytosol_0)
   Note: PROTEIN_ASSOCIATION:6B07.fsa_assembly.RAST.CDS.2580

1763. maltose glucohydrolase
   H2O + Maltose → 2 D Glucose  (cytosol_0)
   Note: PROTEIN_ASSOCIATION:6B07.fsa_assembly.RAST.CDS.1653

1764. Lactose galactohydrolase
   H2O + LACT ⇌ D Glucose + Galactose  (cytosol_0)
   Note: PROTEIN_ASSOCIATION:(6B07.fsa_assembly.RAST.CDS.1439 or 6B07.fsa_assembly.RAST.CDS.1722 or 6B07.fsa_assembly.RAST.CDS.1599)

1765. alpha alpha Trehalose orthophosphate beta D glucosyltransferase
   Phosphate + TRHL ⇌ D Glucose + beta D Glucose 1 phosphate  (cytosol_0)
   Note: PROTEIN_ASSOCIATION:6B07.fsa_assembly.RAST.CDS.3423

1766. Maltose phosphate 1 beta D glucosyltransferase
   Maltose + Phosphate ⇌ D Glucose + beta D Glucose 1 phosphate  (cytosol_0)
   Note: PROTEIN_ASSOCIATION:6B07.fsa_assembly.RAST.CDS.3423

1767. D glucose aldose ketose isomerase
   D Glucose ⇌ D Fructose  (cytosol_0)
   Note: PROTEIN_ASSOCIATION:6B07.fsa_assembly.RAST.CDS.1529

1768. ATP D fructose 6 phosphotransferase
   ATP + D Fructose → H plus + ADP + D fructose 6 phosphate  (cytosol_0)
   Note: PROTEIN_ASSOCIATION:(6B07.fsa_assembly.RAST.CDS.3188 or 6B07.fsa_assembly.RAST.CDS.2804)

1769. D glucose 1 epimerase
   D Glucose ⇌ beta D Glucose  (cytosol_0)
   Note: PROTEIN_ASSOCIATION:(6B07.fsa_assembly.RAST.CDS.2022 or 6B07.fsa_assembly.RAST.CDS.1804 or 6B07.fsa_assembly.RAST.CDS.1592)

1770. beta D Glucose 1 phosphate 1 6 phosphomutase
   beta D Glucose 1 phosphate ⇌ beta D Glucose 6 phosphate  (cytosol_0)
   Note: PROTEIN_ASSOCIATION:6B07.fsa_assembly.RAST.CDS.3422

1771. ATP D galactose 1 phosphotransferase
   ATP + Galactose → H plus + ADP + D Galactose 1 phosphate  (cytosol_0)
   Note: PROTEIN_ASSOCIATION:(6B07.fsa_assembly.RAST.CDS.716 or 6B07.fsa_assembly.RAST.CDS.1968)

1772. UTP alpha D galactose 1 phosphate uridylyltransferase
   UTP + D Galactose 1 phosphate → PPi + UDP galactose  (cytosol_0)
   Note: PROTEIN_ASSOCIATION:6B07.fsa_assembly.RAST.CDS.1969

1773. UDP glucose 4 epimerase
   UDP glucose ⇌ UDP galactose  (cytosol_0)
   Note: PROTEIN_ASSOCIATION:(6B07.fsa_assembly.RAST.CDS.2440 or 6B07.fsa_assembly.RAST.CDS.313 or 6B07.fsa_assembly.RAST.CDS.1970)

1774. UDP D galactopyranose furanomutase
   UDP galactose ⇌ UDP D galacto 1 4 furanose  (cytosol_0)
   Note: PROTEIN_ASSOCIATION:6B07.fsa_assembly.RAST.CDS.1826

1775. UDP glucose alpha D galactose 1 phosphate uridylyltransferase
   UDP glucose + D Galactose 1 phosphate ⇌ Glucose 1 phosphate + UDP galactose  (cytosol_0)
   Note: PROTEIN_ASSOCIATION:6B07.fsa_assembly.RAST.CDS.1969

1776. alpha D Glucose 1 phosphate 1 6 phosphomutase
   Glucose 1 phosphate ⇌ D glucose 6 phosphate  (cytosol_0)
   Note: PROTEIN_ASSOCIATION:6B07.fsa_assembly.RAST.CDS.1297

1777. D glucose 6 phosphate NADP plus 1 oxidoreductase
   NADP + D glucose 6 phosphate → H plus + NADPH + 6 phospho D glucono 1 5 lactone  (cytosol_0)
   Note: PROTEIN_ASSOCIATION:6B07.fsa_assembly.RAST.CDS.1279

1778. 6 Phospho D glucono 1 5 lactone lactonohydrolase
   H2O + 6 phospho D glucono 1 5 lactone → H plus + 6 Phospho D gluconate  (cytosol_0)
   Note: PROTEIN_ASSOCIATION:(6B07.fsa_assembly.RAST.CDS.1278 or 6B07.fsa_assembly.RAST.CDS.3213)

1779. 6 phospho D gluconate NADP plus 2 oxidoreductase decarboxylating
   NADP + 6 Phospho D gluconate → CO2 + NADPH + D Ribulose5 phosphate  (cytosol_0)
   Note: PROTEIN_ASSOCIATION:(6B07.fsa_assembly.RAST.CDS.1280 or 6B07.fsa_assembly.RAST.CDS.1280)

1780. RXN 3341c
   NAD + 6 Phospho D gluconate → NADH + CO2 + D Ribulose5 phosphate  (cytosol_0)
   Note: PROTEIN_ASSOCIATION:6B07.fsa_assembly.RAST.CDS.1280

1781. UDP glucose D glucose 6 phosphate 1 alpha D glucosyltransferase
   UDP glucose + D glucose 6 phosphate ⇌ UDP + Trehalose 6 phosphate  (cytosol_0)
   Note: PROTEIN_ASSOCIATION:6B07.fsa_assembly.RAST.CDS.1318

1782. Trehalose 6 phosphate phosphohydrolase
   H2O + Trehalose 6 phosphate → Phosphate + TRHL  (cytosol_0)
   Note: PROTEIN_ASSOCIATION:6B07.fsa_assembly.RAST.CDS.1318

1783. ATP 2 deoxy 5 hydroxymethylcytidine 5 diphosphate phosphotransferase
   ATP + 2 Deoxy 5 hydroxymethylcytidine 5 diphosphate → ADP + 2 Deoxy 5 hydroxymethylcytidine 5 triphosphate  (cytosol_0)
   Note: PROTEIN_ASSOCIATION:6B07.fsa_assembly.RAST.CDS.233

1784. Sulfate adenyltransferase
   ATP + H2O + GTP + Sulfate → PPi + H plus + Phosphate + GDP + APS  (cytosol_0)
   Note: PROTEIN_ASSOCIATION:(6B07.fsa_assembly.RAST.CDS.69 and 6B07.fsa_assembly.RAST.CDS.70)

1785. 2 Deoxycytidine 5 monophosphate phosphohydrolase
   H2O + dCMP → Phosphate + Deoxycytidine  (cytosol_0)
   Note: PROTEIN_ASSOCIATION:((6B07.fsa_assembly.RAST.CDS.1187 or 6B07.fsa_assembly.RAST.CDS.1188) or 6B07.fsa_assembly.RAST.CDS.3489 or 6B07.fsa_assembly.RAST.CDS.3910)

1786. 3R 3 Hydroxybutanoyl acyl carrier protein hydro lyase
   R 3 Hydroxyoctanoyl acyl carrier protein ⇌ H2O + 2E Octenoyl acp  (cytosol_0)
   Note: PROTEIN_ASSOCIATION:(6B07.fsa_assembly.RAST.CDS.786 or 6B07.fsa_assembly.RAST.CDS.1087)

1787. diphosphate phosphohydrolase
   PPi + H2O → H plus + 2 Phosphate  (cytosol_0)
   Note: PROTEIN_ASSOCIATION:6B07.fsa_assembly.RAST.CDS.46

1788. diacylglycerol kinase n C14 1
   ATP + 1 2 Diacyl sn glycerol ditetradec 7 enoyl → ADP + 1 2 ditetradec 7 enoyl sn glycerol 3 phosphate  (cytosol_0)
   Note: PROTEIN_ASSOCIATION:6B07.fsa_assembly.RAST.CDS.515

1789. XTP pyrophosphohydrolase
   H2O + XTP → PPi + 2 H plus + XMP  (cytosol_0)
   Note: PROTEIN_ASSOCIATION:6B07.fsa_assembly.RAST.CDS.1249

1790. Xanthosine 5 phosphate phosphohydrolase
   H2O + XMP → Phosphate + Xanthosine  (cytosol_0)
   Note: PROTEIN_ASSOCIATION:((6B07.fsa_assembly.RAST.CDS.1187 or 6B07.fsa_assembly.RAST.CDS.1188) or 6B07.fsa_assembly.RAST.CDS.3489 or 6B07.fsa_assembly.RAST.CDS.3910)

1791. anteisoheptadecanoyl Diacylglycerol kinase
   ATP + 1 2 Dianteisoheptadecanoyl sn glycerol ⇌ ADP + 1 2 dianteisoheptadecanoyl sn glycerol 3 phosphate  (cytosol_0)
   Note: PROTEIN_ASSOCIATION:6B07.fsa_assembly.RAST.CDS.515

1792. Pyridoxamine 5 phosphate oxygen oxidoreductase deaminating
   H2O + O2 + Pyridoxamine phosphate → NH3 + Pyridoxal phosphate + H2O2  (cytosol_0)
   Note: PROTEIN_ASSOCIATION:6B07.fsa_assembly.RAST.CDS.3907

1793. pyridoxal 5 phosphate phosphohydrolase
   H2O + Pyridoxal phosphate → Phosphate + Pyridoxal  (cytosol_0)
   Note: PROTEIN_ASSOCIATION:6B07.fsa_assembly.RAST.CDS.3799

1794. ATP pyridoxal 5 phosphotransferase
   ATP + Pyridoxal → H plus + ADP + Pyridoxal phosphate  (cytosol_0)
   Note: PROTEIN_ASSOCIATION:Unknown

1795. 5 methyl 3 hydroxy hexanoyl ACP hydro lyase
   5 methyl 3 hydroxy hexanoyl ACP ⇌ H2O + 5 methyl trans hex 2 enoyl ACP  (cytosol_0)
   Note: PROTEIN_ASSOCIATION:(6B07.fsa_assembly.RAST.CDS.1087 or 6B07.fsa_assembly.RAST.CDS.786)

1796. Glycerophosphodiester phosphodiesterase
   H2O + Glycerophosphoglycerol → H plus + Glycerol 3 phosphate + Glycerol  (cytosol_0)
   Note: PROTEIN_ASSOCIATION:6B07.fsa_assembly.RAST.CDS.3425

1797. ATP shikimate 3 phosphotransferase
   ATP + Shikimate → H plus + ADP + 3 phosphoshikimate  (cytosol_0)
   Note: PROTEIN_ASSOCIATION:6B07.fsa_assembly.RAST.CDS.1701

1798. guanosine 3 5 bisdiphosphate 3 diphosphohydrolase
   H2O + Guanosine 3 5 bisdiphosphate → PPi + GDP  (cytosol_0)
   Note: PROTEIN_ASSOCIATION:6B07.fsa_assembly.RAST.CDS.212

1799. 1 Pyrroline 4 hydroxy 2 carboxylate aminohydrolase decyclizing
   NH3 + 2 5 Dioxopentanoate → H plus + H2O + 1 Pyrroline 4 hydroxy 2 carboxylate  (cytosol_0)
   Note: PROTEIN_ASSOCIATION:6B07.fsa_assembly.RAST.CDS.1746

1800. 7 methyl 3 hydroxy octanoyl ACP hydro lyase
   7 methyl 3 hydroxy octanoyl ACP ⇌ 7 methyl trans oct 2 enoyl ACP + H2O  (cytosol_0)
   Note: PROTEIN_ASSOCIATION:(6B07.fsa_assembly.RAST.CDS.786 or 6B07.fsa_assembly.RAST.CDS.1087)

1801. dihydroorotic acid menaquinone 8
   Menaquinone 8 + S Dihydroorotate → Menaquinol 8 + Orotate  (cytosol_0)
   Note: PROTEIN_ASSOCIATION:6B07.fsa_assembly.RAST.CDS.1866

1802. 5 Dehydro 4 deoxy D glucuronate ketol isomerase
   5 Dehydro 4 deoxy D glucuronate ⇌ 2 5 Diketo 3 deoxy D gluconate  (cytosol_0)
   Note: PROTEIN_ASSOCIATION:6B07.fsa_assembly.RAST.CDS.1630

1803. L Histidinol phosphate phosphohydrolase
   H2O + L histidinol phosphate → Phosphate + L Histidinol  (cytosol_0)
   Note: PROTEIN_ASSOCIATION:6B07.fsa_assembly.RAST.CDS.798

1804. ATP L selenomethione S adenosyltransferase
   ATP + H2O + Selenomethionine → PPi + H plus + Phosphate + Se Adenosylselenomethionine  (cytosol_0)
   Note: PROTEIN_ASSOCIATION:6B07.fsa_assembly.RAST.CDS.55

1805. 3R 3 Hydroxybutanoyl acyl carrier protein hydro lyase
   R 3 Hydroxybutanoyl acyl carrier protein ⇌ H2O + But 2 enoyl acyl carrier protein  (cytosol_0)
   Note: PROTEIN_ASSOCIATION:(6B07.fsa_assembly.RAST.CDS.1087 or 6B07.fsa_assembly.RAST.CDS.786)

1806. UDP N acetyl D mannosamine N acetyl beta D glucosaminyldiphosphoundecaprenol beta 1 4 N acetylmannosaminyltransferase
   UDP N acetyl D mannosamine + Undecaprenyl diphospho N acetyl glucosamine ⇌ UDP + N Acetyl beta D mannosaminyl 1 4 N acetyl D glucosaminyldiphosphoundecaprenol  (cytosol_0)
   Note: PROTEIN_ASSOCIATION:6B07.fsa_assembly.RAST.CDS.2566

1807. methionyl aminopeptidase
   H2O + gly pro L → Glycine + L Proline  (cytosol_0)
   Note: PROTEIN_ASSOCIATION:((6B07.fsa_assembly.RAST.CDS.475 or 6B07.fsa_assembly.RAST.CDS.3671) or 6B07.fsa_assembly.RAST.CDS.254 or 6B07.fsa_assembly.RAST.CDS.1857)

1808. FACOAL150anteiso
   CoA + ATP + fa4 → PPi + AMP + fa4coa  (cytosol_0)
   Note: PROTEIN_ASSOCIATION:(6B07.fsa_assembly.RAST.CDS.1285 or 6B07.fsa_assembly.RAST.CDS.1310)

1809. N Acetyl D glucosamineanhydrousN Acetylmuramyl tetrapeptide beta 1 4 N acetylglucosaminidase
   H2O + N Acetyl D glucosamineanhydrousN Acetylmuramyl tetrapeptide ⇌ N Acetyl D glucosamine + 1 6 anhydrous N Acetylmuramyl tetrapeptide  (cytosol_0)
   Note: PROTEIN_ASSOCIATION:(6B07.fsa_assembly.RAST.CDS.2528 or 6B07.fsa_assembly.RAST.CDS.260)

1810. anhydrous N Acetylmuramyl tetrapeptide amidase
   H2O + 1 6 anhydrous N Acetylmuramyl tetrapeptide ⇌ 1 6 anhydrous N Acetylmuramate + L alanine D glutamate meso 2 6 diaminoheptanedioate D alanine  (cytosol_0)
   Note: PROTEIN_ASSOCIATION:(6B07.fsa_assembly.RAST.CDS.287 or 6B07.fsa_assembly.RAST.CDS.1940)

1811. N Acetyl D glucosamineanhydrousN Acetylmuramyl tetrapeptide amidase periplasm
   H2O + N Acetyl D glucosamineanhydrousN Acetylmuramyl tetrapeptide ⇌ N Acetyl D glucosamineanhydrousN Acetylmuramic acid + L alanine D glutamate meso 2 6 diaminoheptanedioate D alanine  (cytosol_0)
   Note: PROTEIN_ASSOCIATION:(6B07.fsa_assembly.RAST.CDS.1940 or 6B07.fsa_assembly.RAST.CDS.287)

1812. N Acetyl D glucosamineanhydrousN Acetylmuramyl tripeptide amidase periplasm
   H2O + N Acetyl D glucosamineanhydrousN Acetylmuramyl tripeptide ⇌ L alanine D glutamate meso 2 6 diaminoheptanedioate + N Acetyl D glucosamineanhydrousN Acetylmuramic acid  (cytosol_0)
   Note: PROTEIN_ASSOCIATION:(6B07.fsa_assembly.RAST.CDS.287 or 6B07.fsa_assembly.RAST.CDS.1940)

1813. anhydrous N Acetylmuramyl tripeptide amidase
   H2O + 1 6 anhydrous N Acetylmuramyl tripeptide ⇌ 1 6 anhydrous N Acetylmuramate + L alanine D glutamate meso 2 6 diaminoheptanedioate  (cytosol_0)
   Note: PROTEIN_ASSOCIATION:(6B07.fsa_assembly.RAST.CDS.287 or 6B07.fsa_assembly.RAST.CDS.1940)

1814. 1 6 anhydrous N Acetylmuramate kinase
   ATP + H2O + 1 6 anhydrous N Acetylmuramate → ADP + MurNAc 6 phosphate  (cytosol_0)
   Note: PROTEIN_ASSOCIATION:6B07.fsa_assembly.RAST.CDS.258

1815. GTP 7 8 8 9 dihydrolase diphosphate forming
   3 H2O + GTP → PPi + 3 H plus + Formate + 2 5 Diamino 6 5 phosphoribosylamino 4 pyrimidineone  (cytosol_0)
   Note: PROTEIN_ASSOCIATION:6B07.fsa_assembly.RAST.CDS.511

1816. isopentadecanoyl Diacylglycerol kinase
   ATP + 1 2 Diisopentadecanoyl sn glycerol ⇌ ADP + 1 2 diisopentadecanoyl sn glycerol 3 phosphate  (cytosol_0)
   Note: PROTEIN_ASSOCIATION:6B07.fsa_assembly.RAST.CDS.515

1817. sn Glycero 3 phosphocholine glycerophosphohydrolase
   H2O + Glycerophosphocholine → H plus + Glycerol 3 phosphate + Choline  (cytosol_0)
   Note: PROTEIN_ASSOCIATION:6B07.fsa_assembly.RAST.CDS.3425

1818. S 3 Hydroxy 3 methylglutaryl CoA hydro lyase trans 3 methylglutaconyl CoA forming
   HMG CoA ⇌ H2O + 3 Methylglutaconyl CoA  (cytosol_0)
   Note: PROTEIN_ASSOCIATION:6B07.fsa_assembly.RAST.CDS.3119

1819. diacylglycerol kinase n C16 0
   ATP + 1 2 Diacyl sn glycerol dihexadecanoyl → ADP + 1 2 dihexadecanoyl sn glycerol 3 phosphate  (cytosol_0)
   Note: PROTEIN_ASSOCIATION:6B07.fsa_assembly.RAST.CDS.515

1820. R06605
   5 Hydroxy 2 oxo 4 ureido 2 5 dihydro 1H imidazole 5 carboxylate → CO2 + R Allantoin  (cytosol_0)
   Note: PROTEIN_ASSOCIATION:Unknown

1821. 5 aminolevulinate hydro lyase adding 5 aminolevulinate and cyclizing porphobilinogen forming
   2 5 Aminolevulinate → H plus + 2 H2O + Porphobilinogen  (cytosol_0)
   Note: PROTEIN_ASSOCIATION:6B07.fsa_assembly.RAST.CDS.2826

1822. porphobilinogen 4 2 carboxyethyl 3 carboxymethylpyrrol 2 ylmethyltransferase hydrolysing
   H2O + 4 Porphobilinogen → 4 NH3 + Hydroxymethylbilane  (cytosol_0)
   Note: PROTEIN_ASSOCIATION:6B07.fsa_assembly.RAST.CDS.2818

1823. Hydroxymethylbilane hydro lyasecyclizing
   Hydroxymethylbilane ⇌ H2O + UroporphyrinogenIII  (cytosol_0)
   Note: PROTEIN_ASSOCIATION:6B07.fsa_assembly.RAST.CDS.3355

1824. Acylamide aminohydrolase
   H2O + Benzamide → NH3 + Benzoate  (cytosol_0)
   Note: PROTEIN_ASSOCIATION:6B07.fsa_assembly.RAST.CDS.3250

1825. 11 methyl 3 hydroxy dodecanoyl ACP hydro lyase
   11 methyl 3 hydroxy dodecanoyl ACP ⇌ H2O + 11 methyl trans dodec 2 enoyl ACP  (cytosol_0)
   Note: PROTEIN_ASSOCIATION:(6B07.fsa_assembly.RAST.CDS.786 or 6B07.fsa_assembly.RAST.CDS.1087)

1826. D xylose aldose ketose isomerase
   Xylose ⇌ D Lyxulose  (cytosol_0)
   Note: PROTEIN_ASSOCIATION:6B07.fsa_assembly.RAST.CDS.1529

1827. ATP D xylulose 5 phosphotransferase
   ATP + D Lyxulose → H plus + ADP + D Xylulose5 phosphate  (cytosol_0)
   Note: PROTEIN_ASSOCIATION:6B07.fsa_assembly.RAST.CDS.1530

1828. myo Inositol oxygen oxidoreductase
   O2 + L Inositol → H plus + H2O + Glucuronate  (cytosol_0)
   Note: PROTEIN_ASSOCIATION:6B07.fsa_assembly.RAST.CDS.1998

1829. D glucuronate aldose ketose isomerase
   Glucuronate ⇌ D Fructuronate  (cytosol_0)
   Note: PROTEIN_ASSOCIATION:6B07.fsa_assembly.RAST.CDS.2029

1830. 4 Guanidinobutanamide amidohydrolase
   H2O + 4 Guanidinobutanamide → NH3 + 4 Guanidinobutanoate  (cytosol_0)
   Note: PROTEIN_ASSOCIATION:6B07.fsa_assembly.RAST.CDS.3250

1831. 3 hydroxyacyl acyl carrier protein dehydratase n C12 1
   R 3 hydroxy cis dodec 5 enoyl acyl carrier protein ⇌ H2O + trans 3 cis 5 dodecenoyl acyl carrier protein  (cytosol_0)
   Note: PROTEIN_ASSOCIATION:(6B07.fsa_assembly.RAST.CDS.786 or 6B07.fsa_assembly.RAST.CDS.1087)

1832. ATP GDP phosphotransferase
   ATP + GDP ⇌ ADP + GTP  (cytosol_0)
   Note: PROTEIN_ASSOCIATION:6B07.fsa_assembly.RAST.CDS.233

1833. Adenosine 5 monophosphate phosphohydrolase
   AMP + H2O → Adenosine + Phosphate  (cytosol_0)
   Note: PROTEIN_ASSOCIATION:((6B07.fsa_assembly.RAST.CDS.1187 or 6B07.fsa_assembly.RAST.CDS.1188) or 6B07.fsa_assembly.RAST.CDS.3489)

1834. glycogen synthase ADPGlc
   ADPglucose + glycogenn 1 ⇌ ADP + Glycogen  (cytosol_0)
   Note: PROTEIN_ASSOCIATION:6B07.fsa_assembly.RAST.CDS.2221

1835. hydroxypyruvate aldose ketose isomerase
   Hydroxypyruvate ⇌ Tartronate semialdehyde  (cytosol_0)
   Note: PROTEIN_ASSOCIATION:(6B07.fsa_assembly.RAST.CDS.1972 or 6B07.fsa_assembly.RAST.CDS.3846 or 6B07.fsa_assembly.RAST.CDS.2774)